One subsystem of KBase model GCF_000225445.1, a genome-scale metabolic model of Buchnera aphidicola str. Ak (Acyrthosiphon kondoi): 13 reactions and 6 genes.
The model file names no subsystems; reactions are grouped by the subsystem or pathway that their identifiers have in BiGG, VMH, KEGG or MetaCyc, so a group may be only a fragment of its pathway.

1. phosphate ABC transporter permease protein
   PPi [cytosol] + H+ [cytosol] → PPi [extracellular space] + H+ [extracellular space]
   Genes: BAKON_RS02985

2. salicin transport via PEP:Pyr PTS
   Phosphoenolpyruvate [cytosol] + Salicin [extracellular space] ⇌ Pyruvate [cytosol] + Salicin-6P [cytosol]
   Genes: BAKON_RS00330

3. cytochrome oxidase bo3 (ubiquinol-8: 2.5 protons)
   0.5 O2 [cytosol] + 2.5 H+ [cytosol] + Ubiquinol-8 [cytosol] → H2O [cytosol] + 2.5 H+ [extracellular space] + Ubiquinone-8 [cytosol]
   Genes: BAKON_RS02400 or BAKON_RS02390 or BAKON_RS02385 or BAKON_RS02395

4. Mg2+-importing ATPase, EC 3.6.3.2, 7.2.2.m
   H2O [cytosol] + ATP [cytosol] + Mg [extracellular space] → ADP [cytosol] + Phosphate [cytosol] + H+ [cytosol] + Mg [cytosol]

5. Inorganic phosphate transporter, EC 2.A.20.-.-
   Phosphate [extracellular space] + H+ [extracellular space] ⇌ Phosphate [cytosol] + H+ [cytosol]
   Genes: BAKON_RS02985

6. O2 transport via diffusion
   O2 [extracellular space] ⇌ O2 [cytosol]

7. CO2 transporter via diffusion
   CO2 [extracellular space] ⇌ CO2 [cytosol]

8. Copper transport via ABC system
   H2O [cytosol] + ATP [cytosol] + Cu2+ [extracellular space] → ADP [cytosol] + Phosphate [cytosol] + Cu2+ [cytosol] + H+ [cytosol]

9. chlorideion transport out via diffusion
   Cl- [extracellular space] → Cl- [cytosol]

10. Ammonia transport via diffusion
   NH3 [extracellular space] → NH3 [cytosol]

11. cobalt transport in/out via permease (no H+)
   Co2+ [extracellular space] → Co2+ [cytosol]

12. sulfate transport in via proton symport, EC 2.A.53.-.-
   Sulfate [extracellular space] + H+ [extracellular space] → Sulfate [cytosol] + H+ [cytosol]

13. transport of 4-hydroxybenzyl alcohol [extraorganism-cytosol](passive)
   4-Hydroxy-benzylalcohol [cytosol] → 4-Hydroxy-benzylalcohol [extracellular space]

Genes: BAKON_RS02985, BAKON_RS00330, BAKON_RS02400, BAKON_RS02390, BAKON_RS02385, BAKON_RS02395

Subsystem: Transport